Fatty Acid Degradation in Kangiella geojedonensis
Subsystem of KBase model GCF_000981765.1, a genome-scale metabolic model of Kangiella geojedonensis. It holds 7 reactions and 9 genes.
The model file names no subsystems; reactions are grouped by the subsystem or pathway that their identifiers have in BiGG, VMH, KEGG or MetaCyc, so a group may be only a fragment of its pathway.

1. (S)-3-Hydroxybutanoyl-CoA:NAD+ oxidoreductase, EC 1.1.1.211, 1.1.1.35
   NAD + (S)-3-Hydroxybutyryl-CoA ⇌ NADH + H+ + Acetoacetyl-CoA  (cytosol)
   Genes: TQ33_RS02780 and TQ33_RS00060
   KEGG R01975

2. Acetyl-CoA:acetyl-CoA C-acetyltransferase, EC 2.3.1.9
   2 Acetyl-CoA ⇌ CoA + Acetoacetyl-CoA  (cytosol)
   Genes: (TQ33_RS02775 and TQ33_RS00065 and TQ33_RS06315) or (TQ33_RS00065 and TQ33_RS02775 and TQ33_RS06315)
   KEGG R00238

3. acyl-CoA dehydrogenase (octanoyl-CoA)
   NADH + H+ + (2E)-Octenoyl-CoA → NAD + Octanoyl-CoA  (cytosol)
   Genes: TQ33_RS05140 and TQ33_RS03245

4. acyl-CoA dehydrogenase (tetradecanoyl-CoA)
   NADH + H+ + (2E)-Tetradecenoyl-CoA → NAD + Myristoyl-CoA  (cytosol)
   Genes: TQ33_RS05140 and TQ33_RS03245

5. (S)-3-Hydroxybutanoyl-CoA 3-epimerase, EC 5.1.2.3
   (S)-3-Hydroxybutyryl-CoA ⇌ (R)-3-Hydroxybutanoyl-CoA  (cytosol)
   Genes: TQ33_RS02780 and TQ33_RS00060
   KEGG R03276

6. (S)-3-Hydroxybutanoyl-CoA hydro-lyase, EC 4.2.1.-, 4.2.1.17, 4.2.1.55
   (S)-3-Hydroxybutyryl-CoA ⇌ H2O + Crotonyl-CoA  (cytosol)
   Genes: TQ33_RS02780 and TQ33_RS00060 and TQ33_RS08150
   KEGG R03026

7. Butanoyl-CoA:oxygen 2-oxidoreductase, EC 1.3.3.6, 1.3.8.1, 1.3.99.-
   Crotonyl-CoA + FADH2 → FAD + H+ + Butyryl-CoA  (cytosol)
   Genes: TQ33_RS06310
   KEGG R01175

Genes: TQ33_RS02780, TQ33_RS00060, TQ33_RS02775, TQ33_RS00065, TQ33_RS06315, TQ33_RS05140, TQ33_RS03245, TQ33_RS06310, TQ33_RS08150